AGORA2 Prevotella amnii CRIS 21A A: Purine synthesis
Organism: Prevotella amnii CRIS 21A A
11 reactions and 10 genes.
Reactions are grouped by the subsystem they have in other AGORA2 strains.

1. adenylsuccinate lyase, EC 4.3.2.2
   N6-(1,2-Dicarboxyethyl)-AMP <-> AMP + Fumarate  (cytoplasm)
   Genes: purB [HMPREF9018_RS04145]

2. adenylosuccinate lyase, EC 4.3.2.2
   (S)-2-[5-Amino-1-(5-phospho-D-ribosyl)imidazole-4-carboxamido]succinate <-> 5-Amino-1-(5-Phospho-D-ribosyl)imidazole-4-carboxamide + Fumarate  (cytoplasm)
   Genes: purB [HMPREF9018_RS04145]

3. Phosphoribosylaminoimidazolecarboxamide Formyltransferase, EC 2.1.2.3
   10-Formyltetrahydrofolate + 5-Amino-1-(5-Phospho-D-ribosyl)imidazole-4-carboxamide <-> 5-Formamido-1-(5-phospho-D-ribosyl)imidazole-4-carboxamide + 5,6,7,8-Tetrahydrofolate  (cytoplasm)
   Genes: (HMPREF9018_RS00345 or HMPREF9018_RS00085) and (HMPREF9018_RS00345 or HMPREF9018_RS00085)

4. IMP Cyclohydrolase, EC 2.1.2.3, 3.5.4.10
   Water + IMP <-> 5-Formamido-1-(5-phospho-D-ribosyl)imidazole-4-carboxamide  (cytoplasm)
   Genes: (HMPREF9018_RS00345 or HMPREF9018_RS00085) and (HMPREF9018_RS00345 or HMPREF9018_RS00085)

5. Glutamine Phosphoribosyldiphosphate Amidotransferase, EC 2.4.2.14
   L-glutamine + Water + 5-Phospho-alpha-D-ribose 1-diphosphate -> L-glutamate + Diphosphate + 5-Phospho-beta-D-ribosylamine  (cytoplasm)
   Genes: HMPREF9018_RS04650

6. phosphoribosylglycinamide synthetase, EC 6.3.4.13
   ATP + Glycine + 5-Phospho-beta-D-ribosylamine -> ADP + N1-(5-Phospho-D-ribosyl)glycinamide + proton + hydrogenphosphate  (cytoplasm)
   Genes: purD [HMPREF9018_RS01575]

7. GAR transformylase-T, EC 2.1.2.-
   ATP + Formate + N1-(5-Phospho-D-ribosyl)glycinamide -> ADP + N2-Formyl-N1-(5-phospho-D-ribosyl)glycinamide + proton + hydrogenphosphate  (cytoplasm)
   Genes: purT [HMPREF9018_RS04480]

8. Phosphoribosylformylglycinamidine Synthase, EC 6.3.5.3
   ATP + N2-Formyl-N1-(5-phospho-D-ribosyl)glycinamide + L-glutamine + Water -> ADP + 2-(Formamido)-N1-(5-phospho-D-ribosyl)acetamidine + L-glutamate + proton + hydrogenphosphate  (cytoplasm)
   Genes: purL [HMPREF9018_RS06640] and unknown gene and purL [HMPREF9018_RS06640]

9. phosphoribosylaminoimidazole synthase, EC 6.3.3.1
   ATP + 2-(Formamido)-N1-(5-phospho-D-ribosyl)acetamidine -> ADP + 5-amino-1-(5-phospho-D-ribosyl)imidazole + 2 proton + hydrogenphosphate  (cytoplasm)
   Genes: HMPREF9018_RS06215

10. Phosphoribosylaminoimidazole carboxylase, EC 4.1.1.21
   5-amino-1-(5-phospho-D-ribosyl)imidazole + ATP + Bicarbonate -> 5-amino-1-(5-phospho-D-ribosyl)imidazole-4-carboxylate + ADP + proton + hydrogenphosphate  (cytoplasm)
   Genes: unknown gene and purE [HMPREF9018_RS02030]

11. phosphoribosylaminoimidazolesuccinocarboxamide synthase, EC 6.3.2.6
   5-amino-1-(5-phospho-D-ribosyl)imidazole-4-carboxylate + L-aspartate + ATP -> (S)-2-[5-Amino-1-(5-phospho-D-ribosyl)imidazole-4-carboxamido]succinate + ADP + proton + hydrogenphosphate  (cytoplasm)
   Genes: HMPREF9018_RS06200